A KEGG organism pathway
Organism: Pseudomonas eucalypticola (Prokaryotes > Bacteria > other Gammaproteobacteria > Pseudomonas) (part 9 of 10)
The steps and any description are KEGG's general ones. This genome's genes are matched to them by orthology.

[Further reactions]
Pyridoxal phosphate <=> Pyridoxamine phosphate. Pyridoxamine phosphate + H2O + Oxygen <=> Pyridoxal phosphate + Ammonia + Hydrogen peroxide (R00277, EC 1.4.3.5). Catalysed by pyridoxamine 5'-phosphate oxidase: pdxH.
Pyridoxamine phosphate <=> Pyridoxamine. ATP + Pyridoxamine <=> ADP + Pyridoxamine phosphate (R02493, EC 2.7.1.35). Catalysed by pyridoxine kinase: pdxY.
D-Gluconic acid <=> D-Glucono-1,5-lactone. D-Glucono-1,5-lactone + H2O <=> D-Gluconic acid (R01519, EC 3.1.1.17). Catalysed by gluconolactonase: HWQ56_11975.
D-Glucono-1,5-lactone <=> D-Glucose. D-Glucose + Quinone <=> D-Glucono-1,5-lactone + Hydroquinone (R00305, EC 1.1.5.9). Catalysed by glucose dehydrogenase: HWQ56_09245, HWQ56_15420.
D-Glucono-1,5-lactone <=> beta-D-Glucose. beta-D-Glucose + NAD+ <=> D-Glucono-1,5-lactone + NADH + H+ (R01520, EC 1.1.1.47). Catalysed by glucose 1-dehydrogenase: HWQ56_17545.
D-Glucono-1,5-lactone <=> beta-D-Glucose. beta-D-Glucose + NADP+ <=> D-Glucono-1,5-lactone + NADPH + H+ (R01521, EC 1.1.1.47). Catalysed by glucose 1-dehydrogenase: HWQ56_17545.
D-Glucono-1,5-lactone <=> D-Glucose. D-Glucose + Ubiquinone <=> D-Glucono-1,5-lactone + Ubiquinol (R06620, EC 1.1.5.2). Catalysed by quinoprotein glucose dehydrogenase: HWQ56_10405, HWQ56_15645, HWQ56_23165.
D-Gluconic acid <=> 6-Phospho-D-gluconate. ATP + D-Gluconic acid <=> ADP + 6-Phospho-D-gluconate (R01737, EC 2.7.1.12). Catalysed by gluconokinase: HWQ56_19980.
O-Phospho-L-serine <=> L-Cysteine. O-Phospho-L-serine + Hydrogen sulfide <=> L-Cysteine + Orthophosphate (R07274, EC 2.5.1.47). Catalysed by cysteine synthase: cysK.
Tryptamine <=> Indole-3-acetaldehyde. Tryptamine + H2O + Oxygen <=> Indole-3-acetaldehyde + Ammonia + Hydrogen peroxide (R02173, EC 1.4.3.4). Catalysed by monoamine oxidase: HWQ56_13385.
3-Hydroxy-9,10-secoandrosta-1,3,5(10)-triene-9,17-dione <=> 3,4-Dihydroxy-9,10-secoandrosta-1,3,5(10)-triene-9,17-dione. 3-Hydroxy-9,10-secoandrosta-1,3,5(10)-triene-9,17-dione + Reduced FMN + Oxygen <=> 3,4-Dihydroxy-9,10-secoandrosta-1,3,5(10)-triene-9,17-dione + FMN + H2O (R09819, EC 1.14.14.12). Catalysed by 3-hydroxy-9,10-secoandrosta-1,3,5(10)-triene-9,17-dione monooxygenase reductase component: HWQ56_04260.
Thymine <=> Thymidine. Thymidine + Orthophosphate <=> Thymine + 2-Deoxy-D-ribose 1-phosphate (R01570, EC 2.4.2.2). Catalysed by purine/pyrimidine-nucleoside phosphorylase: HWQ56_08480.
dTTP <=> dTMP. dTTP + H2O <=> dTMP + Diphosphate (R11323, EC 3.6.1.9, 3.6.1.-). Catalysed by nucleoside triphosphate diphosphatase: mazG; nucleoside triphosphate pyrophosphatase: maf.
dTMP <=> Thymine. dTMP + H2O <=> Thymine + 2-Deoxy-D-ribose 1-phosphate (R12956, EC 3.2.2.10). Catalysed by pyrimidine/purine-5'-nucleotide nucleosidase: HWQ56_13035.
Thymidine <=> dTMP. dTMP + H2O <=> Thymidine + Orthophosphate (R01569, EC 3.1.3.5). Catalysed by 5'-nucleotidase: HWQ56_18345, HWQ56_24915; 5'/3'-nucleotidase: surE.
7,8-Diaminononanoate <=> 8-Amino-7-(carboxyamino)nonanoate. 7,8-Diaminononanoate + CO2 <=> 8-Amino-7-(carboxyamino)nonanoate (R12933, EC 6.3.3.3). Catalysed by dethiobiotin synthetase: bioD.
3-Hydroxypimeloyl-CoA <=> 3-Oxopimeloyl-CoA. 3-Hydroxypimeloyl-CoA + NAD+ <=> 3-Oxopimeloyl-CoA + NADH + H+ (R05305, EC 1.1.1.35). Catalysed by 3-hydroxyacyl-CoA dehydrogenase / enoyl-CoA hydratase / 3-hydroxybutyryl-CoA epimerase / enoyl-CoA isomerase: fadB.
3-Oxopimeloyl-CoA <=> Glutaryl-CoA. 3-Oxopimeloyl-CoA + CoA <=> Glutaryl-CoA + Acetyl-CoA (R05586, EC 2.3.1.16). Catalysed by acetyl-CoA acyltransferase: fadA, HWQ56_21510.
Biotin <=> Biotinyl-5'-AMP. ATP + Biotin <=> Diphosphate + Biotinyl-5'-AMP (R01074, EC 6.3.4.15). Catalysed by BirA family transcriptional regulator, biotin operon repressor / biotin---[acetyl-CoA-carboxylase] ligase: birA (HWQ56_25990).
Biotinyl-5'-AMP <=> Holo-[carboxylase]. Biotinyl-5'-AMP + Apo-[carboxylase] <=> AMP + Holo-[carboxylase] (R05145, EC 6.3.4.15). Catalysed by BirA family transcriptional regulator, biotin operon repressor / biotin---[acetyl-CoA-carboxylase] ligase: birA.
(S)-Allantoin <=> (R)(-)-Allantoin (R03925, EC 5.1.99.3). Catalysed by allantoin racemase: HWQ56_16765.
(S)-Ureidoglycolate <=> Urea. (S)-Ureidoglycolate <=> Glyoxylate + Urea (R00776, EC 4.3.2.3). Catalysed by ureidoglycolate lyase: HWQ56_07840; ureidoglycolate lyase: HWQ56_10910.
Urea <=> HCO3-. Urea + 2 H2O <=> HCO3- + 2 Ammonia (R13420, EC 3.5.1.5). Catalysed by urease subunit alpha: ureC (HWQ56_03025); urease subunit beta: HWQ56_03030; urease subunit gamma: HWQ56_03045.
HCO3- <=> CO2. HCO3- + H+ <=> CO2 + H2O (R10092, EC 4.2.1.1). Catalysed by carbonic anhydrase: HWQ56_00295, can (HWQ56_04415).
alpha-Maltose 1-phosphate <=> Amylose. alpha-Maltose 1-phosphate + Amylose(n) <=> Orthophosphate + Amylose(n+2) (R09994, EC 2.4.99.16). Catalysed by starch synthase (maltosyl-transferring): HWQ56_17485.
Starch <=> Dextrin. Starch <=> Dextrin + Maltose (R02112, EC 3.2.1.1). Catalysed by maltose alpha-D-glucosyltransferase / alpha-amylase: treS (HWQ56_17480).
Maltodextrin <=> Maltose. Maltodextrin + H2O <=> Maltose (R11262, EC 3.2.1.1). Catalysed by maltose alpha-D-glucosyltransferase / alpha-amylase: treS.
Maltose <=> alpha,alpha-Trehalose (R01557, EC 5.4.99.16). Catalysed by maltose alpha-D-glucosyltransferase / alpha-amylase: treS.
Maltose <=> D-Glucose. Amylose + n D-Glucose <=> n Maltose (R05196, EC 2.4.1.25). Catalysed by 4-alpha-glucanotransferase: malQ.
S-Adenosyl-L-homocysteine <=> S-Inosyl-L-homocysteine. S-Adenosyl-L-homocysteine + H2O <=> S-Inosyl-L-homocysteine + Ammonia (R00193, EC 3.5.4.28). Catalysed by 5-methylthioadenosine/S-adenosylhomocysteine deaminase: HWQ56_21445.
Tetrahydrobiopterin <=> 4a-Hydroxytetrahydrobiopterin. L-Phenylalanine + Tetrahydrobiopterin + Oxygen <=> L-Tyrosine + 4a-Hydroxytetrahydrobiopterin (R07211, EC 1.14.16.1). Catalysed by phenylalanine-4-hydroxylase: HWQ56_07035.
4a-Hydroxytetrahydrobiopterin <=> Dihydrobiopterin. 4a-Hydroxytetrahydrobiopterin <=> Dihydrobiopterin + H2O (R04734, EC 4.2.1.96). Catalysed by 4a-hydroxytetrahydrobiopterin dehydratase: HWQ56_07030.
Tetrahydrobiopterin <=> 7,8-Dihydrobiopterin. Tetrahydrobiopterin + NADP+ <=> 7,8-Dihydrobiopterin + NADPH + H+ (R11765, EC 1.5.1.3). Catalysed by dihydrofolate reductase: HWQ56_27285.
O-Acetyl-L-serine <=> S-Sulfo-L-cysteine. O-Acetyl-L-serine + Thiosulfate <=> S-Sulfo-L-cysteine + Acetate (R03132, EC 2.5.1.144). Catalysed by S-sulfo-L-cysteine synthase (O-acetyl-L-serine-dependent): cysM (HWQ56_22525).
Naringenin <=> Naringenin 7-O-beta-D-glucoside. Naringenin 7-O-beta-D-glucoside + H2O <=> Naringenin + beta-D-Glucose (R13081, EC 3.2.1.21). Catalysed by beta-glucosidase: HWQ56_14590, HWQ56_14655, HWQ56_18520, HWQ56_19165, bglX; beta-glucosidase: HWQ56_09885.
Tyramine <=> 4-Hydroxyphenylacetaldehyde. Tyramine + H2O + Oxygen <=> 4-Hydroxyphenylacetaldehyde + Ammonia + Hydrogen peroxide (R02382, EC 1.4.3.21, 1.4.3.4). Catalysed by monoamine oxidase: HWQ56_13385; primary-amine oxidase: tynA.
1,3-Diaminopropane <=> 3-Aminopropanal. 1,3-Diaminopropane + Oxygen + H2O <=> 3-Aminopropanal + Ammonia + Hydrogen peroxide (R03139, EC 1.4.3.21). Catalysed by primary-amine oxidase: tynA.
(S)-4-Hydroxymandelonitrile <=> Dhurrin. Dhurrin + H2O <=> (S)-4-Hydroxymandelonitrile + beta-D-Glucose (R10035, EC 3.2.1.21). Catalysed by beta-glucosidase: HWQ56_14590, HWQ56_14655, HWQ56_18520, HWQ56_19165, bglX; beta-glucosidase: HWQ56_09885.
Galactosylceramide <=> Sulfatide. Sulfatide + H2O <=> Galactosylceramide + Sulfate (R04856, EC 3.1.6.1). Catalysed by arylsulfatase: HWQ56_01010.
Reduced FMN <=> FMN. Reduced FMN + NADP+ <=> FMN + NADPH + H+ (R05706, EC 1.5.1.38). Catalysed by FMN reductase: msuE, ssuE.
Reduced FMN <=> Dimethylbenzimidazole. Reduced FMN + Oxygen <=> Dimethylbenzimidazole + D-Erythrose 4-phosphate + H2O (R09083, EC 1.13.11.79). Catalysed by 5,6-dimethylbenzimidazole synthase: bluB (HWQ56_06875).
Reduced FMN <=> Prenylated FMNH2. Dimethylallyl phosphate + Reduced FMN <=> Prenylated FMNH2 + Orthophosphate (R11225, EC 2.5.1.129). Catalysed by flavin prenyltransferase: HWQ56_25485.
2-Hydroxyhepta-2,4-dienedioate <=> 2,4-Dihydroxyhept-2-enedioate. 2-Hydroxyhepta-2,4-dienedioate + H2O <=> 2,4-Dihydroxyhept-2-enedioate (R06897, EC 4.2.1.-). Catalysed by 2-oxo-hept-3-ene-1,7-dioate hydratase: hpaH (HWQ56_10185).
2-Oxohept-3-enedioate <=> 2,4-Dihydroxyhept-2-enedioate. 2-Oxohept-3-enedioate + H2O <=> 2,4-Dihydroxyhept-2-enedioate (R04132, EC 4.2.1.-). Catalysed by 2-oxo-hept-3-ene-1,7-dioate hydratase: hpaH.
Formaldehyde <=> Formate. Formaldehyde + NAD+ + H2O <=> Formate + NADH + H+ (R00604, EC 1.2.1.46). Catalysed by glutathione-independent formaldehyde dehydrogenase: HWQ56_10515, fdhA (HWQ56_26575).
S-(Hydroxymethyl)glutathione <=> S-Formylglutathione. S-(Hydroxymethyl)glutathione + NAD+ <=> S-Formylglutathione + NADH + H+ (R06983, EC 1.1.1.284). Catalysed by S-(hydroxymethyl)glutathione dehydrogenase / alcohol dehydrogenase: HWQ56_22020.
S-Formylglutathione <=> Formate. S-Formylglutathione + H2O <=> Formate + Glutathione (R00527, EC 3.1.2.12). Catalysed by S-formylglutathione hydrolase: fghA (HWQ56_22015).
Methylamine <=> N-Methyl-L-glutamate. Methylamine + L-Glutamate <=> Ammonia + N-Methyl-L-glutamate (R01586, EC 2.1.1.21). Catalysed by methylamine---glutamate N-methyltransferase subunit A: HWQ56_04225; methylamine---glutamate N-methyltransferase subunit B: HWQ56_04230; methylamine---glutamate N-methyltransferase subunit C: HWQ56_04235.
D-Galacturonate <=> D-Galactaro-1,5-lactone. D-Galacturonate + NAD+ <=> D-Galactaro-1,5-lactone + NADH + H+ (R10841, EC 1.1.1.203). Catalysed by uronate dehydrogenase: HWQ56_04245.
Molybdoenzyme molybdenum cofactor <=> Guanylyl molybdenum cofactor. Molybdoenzyme molybdenum cofactor + GTP <=> Guanylyl molybdenum cofactor + Diphosphate (R11581, EC 2.7.7.77). Catalysed by molybdenum cofactor guanylyltransferase: mobA (HWQ56_09320).
Molybdoenzyme molybdenum cofactor <=> Cytidylyl molybdenum cofactor. Molybdoenzyme molybdenum cofactor + CTP <=> Cytidylyl molybdenum cofactor + Diphosphate (R11582, EC 2.7.7.76). Catalysed by molybdenum cofactor cytidylyltransferase: HWQ56_20720.
Ureidoacrylate <=> Aminoacrylate. Ureidoacrylate + H2O <=> Aminoacrylate + Carbamate (R09980, EC 3.5.1.110). Catalysed by ureidoacrylate peracid hydrolase: rutB.
Dopamine <=> 3,4-Dihydroxyphenylacetaldehyde. Dopamine + H2O + Oxygen <=> 3,4-Dihydroxyphenylacetaldehyde + Ammonia + Hydrogen peroxide (R04300, EC 1.4.3.21, 1.4.3.4). Catalysed by monoamine oxidase: HWQ56_13385; primary-amine oxidase: tynA.
3-Methoxytyramine <=> 3-Methoxy-4-hydroxyphenylacetaldehyde. 3-Methoxytyramine + H2O + Oxygen <=> 3-Methoxy-4-hydroxyphenylacetaldehyde + Hydrogen peroxide + Ammonia (R04890, EC 1.4.3.4). Catalysed by monoamine oxidase: HWQ56_13385.
5-Oxoproline <=> L-Glutamate. ATP + 5-Oxoproline + 2 H2O <=> ADP + Orthophosphate + L-Glutamate (R00251, EC 3.5.2.9). Catalysed by 5-oxoprolinase (ATP-hydrolysing) subunit A: HWQ56_11540, HWQ56_17075; 5-oxoprolinase (ATP-hydrolysing) subunit B: HWQ56_11545, pxpB (HWQ56_17090); 5-oxoprolinase (ATP-hydrolysing) subunit C: HWQ56_11550, HWQ56_17085.
Propanoate <=> Propanoyl-CoA. ATP + Propanoate + CoA <=> AMP + Diphosphate + Propanoyl-CoA (R00925, EC 6.2.1.1, 6.2.1.17). Catalysed by acetyl-CoA synthetase: acs; propionyl-CoA synthetase: HWQ56_17745.
myo-Inositol 4-phosphate <=> myo-Inositol. myo-Inositol 4-phosphate + H2O <=> myo-Inositol + Orthophosphate (R01186, EC 3.1.3.25). Catalysed by myo-inositol-1(or 4)-monophosphatase: HWQ56_05600.
Agmatine <=> N-Carbamoylputrescine. Agmatine + H2O <=> N-Carbamoylputrescine + Ammonia (R01416, EC 3.5.3.12). Catalysed by agmatine deiminase: aguA (HWQ56_01745).
N-Carbamoylputrescine <=> Putrescine. N-Carbamoylputrescine + H2O <=> Putrescine + CO2 + Ammonia (R01152, EC 3.5.1.53). Catalysed by N-carbamoylputrescine amidase: aguB (HWQ56_01740).
4-Aminobutyraldehyde <=> 4-Aminobutanoate. 4-Aminobutyraldehyde + NADP+ + H2O <=> 4-Aminobutanoate + NADPH + H+ (R01986, EC 1.2.1.3). Catalysed by aldehyde dehydrogenase (NAD+): HWQ56_16920.
4-Aminobutyraldehyde <=> 4-Aminobutanoate. 4-Aminobutyraldehyde + NAD+ + H2O <=> 4-Aminobutanoate + NADH + H+ (R02549, EC 1.2.1.19, 1.2.1.3, 1.2.1.-). Catalysed by aldehyde dehydrogenase (NAD+): HWQ56_16920; aminobutyraldehyde dehydrogenase: HWQ56_06055, HWQ56_06080; 4-guanidinobutyraldehyde dehydrogenase / NAD-dependent aldehyde dehydrogenase: HWQ56_01085.
N-Methylputrescine <=> 1-Methylpyrrolinium. N-Methylputrescine + Oxygen + H+ <=> 1-Methylpyrrolinium + Hydrogen peroxide + Ammonia (R04027, EC 1.4.3.21). Catalysed by primary-amine oxidase: tynA.
Putrescine <=> 4-Aminobutyraldehyde. Putrescine + Pyruvate <=> 4-Aminobutyraldehyde + L-Alanine (R08714, EC 2.6.1.113). Catalysed by putrescine---pyruvate transaminase: HWQ56_27675.
Carboxyspermidine <=> Spermidine. Carboxyspermidine <=> Spermidine + CO2 (R09081, EC 4.1.1.96). Catalysed by carboxynorspermidine decarboxylase: HWQ56_17395.
L-Noradrenaline <=> 3,4-Dihydroxymandelaldehyde. L-Noradrenaline + H2O + Oxygen <=> 3,4-Dihydroxymandelaldehyde + Ammonia + Hydrogen peroxide (R02532, EC 1.4.3.4). Catalysed by monoamine oxidase: HWQ56_13385.
3,4-Dihydroxymandelaldehyde <=> L-Adrenaline. L-Adrenaline + H2O + Oxygen <=> 3,4-Dihydroxymandelaldehyde + Methylamine + Hydrogen peroxide (R02919, EC 1.4.3.4). Catalysed by monoamine oxidase: HWQ56_13385.
L-Metanephrine <=> 3-Methoxy-4-hydroxyphenylglycolaldehyde. L-Metanephrine + H2O + Oxygen <=> 3-Methoxy-4-hydroxyphenylglycolaldehyde + Hydrogen peroxide + Methylamine (R04894, EC 1.4.3.4). Catalysed by monoamine oxidase: HWQ56_13385.
3,4-Dihydroxymandelaldehyde <=> 3,4-Dihydroxyphenylethyleneglycol. 3,4-Dihydroxyphenylethyleneglycol + NAD+ <=> 3,4-Dihydroxymandelaldehyde + NADH + H+ (R04880, EC 1.1.1.1). Catalysed by S-(hydroxymethyl)glutathione dehydrogenase / alcohol dehydrogenase: HWQ56_22020; alcohol dehydrogenase: yiaY (HWQ56_23025).
L-Normetanephrine <=> 3-Methoxy-4-hydroxyphenylglycolaldehyde. L-Normetanephrine + H2O + Oxygen <=> 3-Methoxy-4-hydroxyphenylglycolaldehyde + Ammonia + Hydrogen peroxide (R04893, EC 1.4.3.4). Catalysed by monoamine oxidase: HWQ56_13385.
Creatinine <=> N-Methylhydantoin. Creatinine + H2O <=> N-Methylhydantoin + Ammonia (R02922, EC 3.5.4.21). Catalysed by cytosine/creatinine deaminase: codA.
L-Glutamate 5-semialdehyde <=> L-Glutamate. L-Glutamate 5-semialdehyde + NAD+ + H2O <=> L-Glutamate + NADH + H+ (R00245, EC 1.2.1.88). Catalysed by RHH-type transcriptional regulator, proline utilization regulon repressor / proline dehydrogenase / delta 1-pyrroline-5-carboxylate dehydrogenase: putA.
3'-Phosphoadenylyl sulfate <=> Adenylyl sulfate. 3'-Phosphoadenylyl sulfate + H2O <=> Adenylyl sulfate + Orthophosphate (R00508, EC 3.1.3.7). Catalysed by 3'(2'), 5'-bisphosphate nucleotidase: cysQ (HWQ56_01695).
Parapyruvate <=> Pyruvate. Parapyruvate <=> 2 Pyruvate (R00008, EC 4.1.3.17). Catalysed by 4-hydroxy-4-methyl-2-oxoglutarate aldolase: HWQ56_20095.
D-Galactose <=> D-Galactono-1,4-lactone. D-Galactose + NAD+ <=> D-Galactono-1,4-lactone + NADH + H+ (R01094, EC 1.1.1.48). Catalysed by D-galactose 1-dehydrogenase: HWQ56_14755.
D-Galactose <=> D-Galactono-1,4-lactone. D-Galactose + NADP+ <=> D-Galactono-1,4-lactone + NADPH + H+ (R01097, EC 1.1.1.48). Catalysed by D-galactose 1-dehydrogenase: HWQ56_14755.
sn-Glycerol 3-phosphate <=> Glycerone phosphate. sn-Glycerol 3-phosphate + NAD+ <=> Glycerone phosphate + NADH + H+ (R00842, EC 1.1.1.94). Catalysed by glycerol-3-phosphate dehydrogenase (NAD(P)+): HWQ56_08780.
sn-Glycerol 3-phosphate <=> Glycerone phosphate. sn-Glycerol 3-phosphate + NADP+ <=> Glycerone phosphate + NADPH + H+ (R00844, EC 1.1.1.94). Catalysed by glycerol-3-phosphate dehydrogenase (NAD(P)+): HWQ56_08780.
sn-Glycerol 3-phosphate <=> Glycerol. ATP + Glycerol <=> ADP + sn-Glycerol 3-phosphate (R00847, EC 2.7.1.30). Catalysed by glycerol kinase: glpK (HWQ56_06775).
sn-Glycerol 3-phosphate <=> Glycerone phosphate. sn-Glycerol 3-phosphate + FAD <=> Glycerone phosphate + FADH2 (R00848, EC 1.1.5.3). Catalysed by glycerol-3-phosphate dehydrogenase: glpD (HWQ56_06765).
sn-Glycerol 3-phosphate <=> 1-Acyl-sn-glycerol 3-phosphate. Acyl phosphate + sn-Glycerol 3-phosphate <=> 1-Acyl-sn-glycerol 3-phosphate + Orthophosphate (R12241, EC 2.3.1.275). Catalysed by acyl phosphate:glycerol-3-phosphate acyltransferase: plsY (HWQ56_26240).
1,2-Diacyl-sn-glycerol <=> Phosphatidate. ATP + 1,2-Diacyl-sn-glycerol <=> ADP + Phosphatidate (R02240, EC 2.7.1.107). Catalysed by diacylglycerol kinase (ATP): HWQ56_21915.
3-(Methylthio)propanoate <=> 1,2-Dihydroxy-5-(methylthio)pent-1-en-3-one. 1,2-Dihydroxy-5-(methylthio)pent-1-en-3-one + Oxygen <=> 3-(Methylthio)propanoate + Formate + CO (R07363, EC 1.13.11.53). Catalysed by 1,2-dihydroxy-3-keto-5-methylthiopentene dioxygenase: HWQ56_21160.
Phytic acid <=> Inositol 1,2,3,5,6-pentakisphosphate. Phytic acid + H2O <=> Inositol 1,2,3,5,6-pentakisphosphate + Orthophosphate (R03372, EC 3.1.3.26). Catalysed by 4-phytase / acid phosphatase: HWQ56_10970.
Ethanolamine <=> Acetaldehyde. Ethanolamine <=> Acetaldehyde + Ammonia (R00749, EC 4.3.1.7). Catalysed by ethanolamine ammonia-lyase large subunit: HWQ56_16550; ethanolamine ammonia-lyase small subunit: eutC (HWQ56_16545).
CDP-diacylglycerol <=> Phosphatidylglycerophosphate. CDP-diacylglycerol + sn-Glycerol 3-phosphate <=> CMP + Phosphatidylglycerophosphate (R01801, EC 2.7.8.5). Catalysed by CDP-diacylglycerol---glycerol-3-phosphate 3-phosphatidyltransferase: pgsA (HWQ56_17600).
Phosphatidylglycerophosphate <=> Phosphatidylglycerol. Phosphatidylglycerophosphate + H2O <=> Phosphatidylglycerol + Orthophosphate (R02029, EC 3.1.3.27). Catalysed by phosphatidylglycerophosphatase A: HWQ56_25640.
Cardiolipin <=> Phosphatidylglycerol. 2 Phosphatidylglycerol <=> Cardiolipin + Glycerol (R07390, EC 2.7.8.-). Catalysed by cardiolipin synthase A/B: clsB (HWQ56_15910), HWQ56_23750, cls (HWQ56_28590).
Cardiolipin <=> Phosphatidylglycerol. Phosphatidylglycerol + Phosphatidylethanolamine <=> Cardiolipin + Ethanolamine (R11062, EC 2.7.8.-). Catalysed by cardiolipin synthase C: HWQ56_01095.
D-Glucose 6-phosphate <=> D-Glucose. ATP + D-Glucose <=> ADP + D-Glucose 6-phosphate (R00299, EC 2.7.1.2). Catalysed by glucokinase: HWQ56_05315.
D-Glucose 6-phosphate <=> D-Fructose 6-phosphate (R00771, EC 5.3.1.9). Catalysed by glucose-6-phosphate isomerase: pgi.
Glutathione <=> Cys-Gly. Glutathione + H2O <=> Cys-Gly + L-Glutamate (R00494, EC 3.4.19.13). Catalysed by gamma-glutamyltranspeptidase / glutathione hydrolase: ggt (HWQ56_04165), ggt (HWQ56_27235).
Cys-Gly <=> Glycine + L-Cysteine. Cys-Gly + H2O <=> L-Cysteine + Glycine (R00899, EC 3.4.11.1, 3.4.11.2). Catalysed by leucyl aminopeptidase: HWQ56_05200; aminopeptidase N: pepN (HWQ56_07795).
Glutathione <=> (5-L-Glutamyl)-L-amino acid. Glutathione + L-Amino acid <=> Cys-Gly + (5-L-Glutamyl)-L-amino acid (R01262, EC 2.3.2.2). Catalysed by gamma-glutamyltranspeptidase / glutathione hydrolase: ggt.
Glutathione <=> R-S-Glutathione. RX + Glutathione <=> Halide + R-S-Glutathione (R03522, EC 2.5.1.18). Catalysed by glutathione S-transferase: HWQ56_08245, yfcF (HWQ56_11770), gstA (HWQ56_11800), HWQ56_11885, HWQ56_15010, HWQ56_20000, HWQ56_21215.
R-S-Glutathione <=> R-S-Cysteinylglycine. R-S-Glutathione + H2O <=> R-S-Cysteinylglycine + L-Glutamate (R03916, EC 2.3.2.2). Catalysed by gamma-glutamyltranspeptidase / glutathione hydrolase: ggt.
R-S-Cysteinylglycine <=> S-Substituted L-cysteine. R-S-Cysteinylglycine + H2O <=> S-Substituted L-cysteine + Glycine (R04951, EC 3.4.11.1, 3.4.11.2). Catalysed by leucyl aminopeptidase: HWQ56_05200; aminopeptidase N: pepN.
Glutathione disulfide <=> Glutathione. 2 Glutathione + NADP+ <=> Glutathione disulfide + NADPH + H+ (R00115, EC 1.8.1.7). Catalysed by glutathione reductase (NADPH): gorA (HWQ56_13140).
Glutathione <=> 5-Oxoproline + Cys-Gly. Glutathione <=> Cys-Gly + 5-Oxoproline (R11861, EC 4.3.2.7). Catalysed by glutathione-specific gamma-glutamylcyclotransferase: HWQ56_01475.
Glutathione disulfide <=> Glutathione. Hydrogen peroxide + 2 Glutathione <=> Glutathione disulfide + 2 H2O (R00274, EC 1.11.1.9). Catalysed by glutathione peroxidase: HWQ56_04755, HWQ56_10980, HWQ56_20945, HWQ56_22370.
L-Fucono-1,5-lactone <=> L-Fuconate. L-Fucono-1,5-lactone + H2O <=> L-Fuconate (R10689, EC 3.1.1.120). Catalysed by L-fucono-1,5-lactonase: HWQ56_16150.
Nitroalkane <=> Nitrite. Ethylnitronate + Oxygen + Reduced FMN <=> Acetaldehyde + Nitrite + FMN + H2O (R00025, EC 1.13.12.16). Catalysed by nitronate monooxygenase: HWQ56_22805, HWQ56_26050.
Peptide <=> L-Proline. Peptide + H2O <=> L-Proline + Peptide (R00135, EC 3.4.11.5). Catalysed by proline iminopeptidase: pip (HWQ56_02150).
(R)-Malate <=> Pyruvate. (R)-Malate + NAD+ <=> Pyruvate + CO2 + NADH + H+ (R00215, EC 1.1.1.83). Catalysed by tartrate dehydrogenase/decarboxylase / D-malate dehydrogenase: HWQ56_19120.
4-Carboxy-4-hydroxy-2-oxoadipate <=> Oxaloacetate. 4-Carboxy-4-hydroxy-2-oxoadipate <=> Oxaloacetate + Pyruvate (R00350, EC 4.1.3.17). Catalysed by 4-hydroxy-4-methyl-2-oxoglutarate aldolase: HWQ56_20095.
4-Hydroxy-2-oxoglutarate <=> Glyoxylate. 4-Hydroxy-2-oxoglutarate <=> Pyruvate + Glyoxylate (R00470, EC 4.1.3.42). Catalysed by 2-dehydro-3-deoxyphosphogluconate aldolase / (4S)-4-hydroxy-2-oxoglutarate aldolase: HWQ56_05390.
L-Asparagine <=> L-Aspartate. L-Asparagine + H2O <=> L-Aspartate + Ammonia (R00485, EC 3.5.1.1). Catalysed by L-asparaginase: HWQ56_28460.
Nitrile <=> Ammonia. Nitrile + 2 H2O <=> Carboxylate + Ammonia (R00540, EC 3.5.5.1). Catalysed by nitrilase: HWQ56_17270.
L-Asparagine <=> L-Aspartate. ATP + L-Aspartate + L-Glutamine + H2O <=> AMP + Diphosphate + L-Asparagine + L-Glutamate (R00578, EC 6.3.5.4). Catalysed by asparagine synthase (glutamine-hydrolysing): HWQ56_21545.
ITP <=> IMP. ITP + H2O <=> IMP + Diphosphate (R00720, EC 3.6.1.66). Catalysed by XTP/dITP diphosphohydrolase: rdgB; nucleoside triphosphate diphosphatase: mazG.
ITP <=> IDP. ATP + IDP <=> ADP + ITP (R00722, EC 2.7.4.6). Catalysed by nucleoside-diphosphate kinase: ndk.
Ethanol <=> Acetaldehyde. Ethanol + NADP+ <=> Acetaldehyde + NADPH + H+ (R00746, EC 1.1.1.2). Catalysed by alcohol dehydrogenase (NADP+): HWQ56_09200, HWQ56_15935.
Ethanol <=> Acetaldehyde. Ethanol + NAD+ <=> Acetaldehyde + NADH + H+ (R00754, EC 1.1.1.1). Catalysed by S-(hydroxymethyl)glutathione dehydrogenase / alcohol dehydrogenase: HWQ56_22020; alcohol dehydrogenase: yiaY.
Mannitol <=> D-Fructose. Mannitol + NAD+ <=> D-Fructose + NADH + H+ (R00868, EC 1.1.1.67). Catalysed by mannitol 2-dehydrogenase: HWQ56_13190.
Dolichyl phosphate D-mannose <=> GDP-mannose + Dolichyl phosphate. GDP-mannose + Dolichyl phosphate <=> GDP + Dolichyl phosphate D-mannose (R01009, EC 2.4.1.83). Catalysed by dolichol-phosphate mannosyltransferase: HWQ56_21720.
D-Ribose <=> D-Ribose 5-phosphate. ATP + D-Ribose <=> ADP + D-Ribose 5-phosphate (R01051, EC 2.7.1.15). Catalysed by ribokinase: rbsK (HWQ56_19715).
ADP-ribose <=> D-Ribose 5-phosphate. ADP-ribose + H2O <=> AMP + D-Ribose 5-phosphate (R01054, EC 3.6.1.13, 3.6.1.-). Catalysed by ADP-ribose diphosphatase: HWQ56_02630; ADP compounds hydrolase: nudE (HWQ56_01690).
2-Oxosuccinamate <=> Oxaloacetate. 2-Oxosuccinamate + H2O <=> Oxaloacetate + Ammonia (R00348, EC 3.5.1.3). Catalysed by omega-amidase: HWQ56_05705.
Acyl-[acyl-carrier protein] <=> trans-2,3-Dehydroacyl-[acyl-carrier protein]. Acyl-[acyl-carrier protein] + NADP+ <=> trans-2,3-Dehydroacyl-[acyl-carrier protein] + NADPH + H+ (R01404, EC 1.3.1.10). Catalysed by enoyl-[acyl-carrier protein] reductase I: HWQ56_21055.
5-Methylcytosine <=> Thymine. 5-Methylcytosine + H2O <=> Thymine + Ammonia (R01411, EC 3.5.4.1). Catalysed by cytosine/creatinine deaminase: codA.
D-Xylonate <=> 2-Dehydro-3-deoxy-D-xylonate. D-Xylonate <=> 2-Dehydro-3-deoxy-D-xylonate + H2O (R02429, EC 4.2.1.82). Catalysed by xylonate dehydratase: HWQ56_10890.
D-Xylose <=> D-Xylulose (R01432, EC 5.3.1.5). Catalysed by xylose isomerase: xylA.
Cob(I)alamin <=> Cobamide coenzyme. ATP + Cob(I)alamin <=> Triphosphate + Cobamide coenzyme (R01492, EC 2.5.1.17). Catalysed by cob(I)alamin adenosyltransferase: HWQ56_23935; cob(I)alamin adenosyltransferase: cobO.
2-Amino-2-deoxy-D-gluconate <=> 2-Dehydro-3-deoxy-D-gluconate. 2-Amino-2-deoxy-D-gluconate <=> 2-Dehydro-3-deoxy-D-gluconate + Ammonia (R01544, EC 4.3.1.9). Catalysed by glucosaminate ammonia-lyase: trxB (HWQ56_04785).
Deoxycytidine <=> dCMP. dCMP + H2O <=> Deoxycytidine + Orthophosphate (R01664, EC 3.1.3.5). Catalysed by 5'-nucleotidase: HWQ56_18345, HWQ56_24915; 5'/3'-nucleotidase: surE.
Pyridoxal <=> Pyridoxine. Pyridoxine + NADP+ <=> Pyridoxal + NADPH + H+ (R01708, EC 1.1.1.65). Catalysed by pyridoxine 4-dehydrogenase: HWQ56_15490.
Pyridoxal <=> Pyridoxamine. Pyridoxamine + H2O + Oxygen <=> Pyridoxal + Ammonia + Hydrogen peroxide (R01710, EC 1.4.3.5). Catalysed by pyridoxamine 5'-phosphate oxidase: pdxH.
Pyridoxal <=> Pyridoxine. Pyridoxine + Oxygen <=> Pyridoxal + Hydrogen peroxide (R01711, EC 1.4.3.5). Catalysed by pyridoxamine 5'-phosphate oxidase: pdxH.
(R)-S-Lactoylglutathione <=> (R)-Lactate. (R)-S-Lactoylglutathione + H2O <=> Glutathione + (R)-Lactate (R01736, EC 3.1.2.6). Catalysed by hydroxyacylglutathione hydrolase: gloB (HWQ56_09425).
2-Keto-D-gluconic acid <=> D-Gluconic acid. D-Gluconic acid + NADP+ <=> 2-Keto-D-gluconic acid + NADPH + H+ (R01739, EC 1.1.1.215). Catalysed by glyoxylate/hydroxypyruvate/2-ketogluconate reductase: HWQ56_04945.
2-Keto-D-gluconic acid <=> D-Gluconic acid. D-Gluconic acid + FAD <=> 2-Keto-D-gluconic acid + FADH2 (R01741, EC 1.1.99.3). Catalysed by gluconate 2-dehydrogenase alpha chain: HWQ56_00265, HWQ56_10670, HWQ56_10730; gluconate 2-dehydrogenase gamma chain: HWQ56_00260, HWQ56_10675, HWQ56_10735; gluconate 2-dehydrogenase (acceptor) , cytochrome c subunit: HWQ56_00270.
O-Acetyl-L-homoserine <=> L-Homoserine. Acetyl-CoA + L-Homoserine <=> CoA + O-Acetyl-L-homoserine (R01776, EC 2.3.1.31). Catalysed by homoserine O-acetyltransferase/O-succinyltransferase: HWQ56_27110.
Quinate <=> 3-Dehydroquinate. Quinate + NAD+ <=> 3-Dehydroquinate + NADH + H+ (R01872, EC 1.1.1.24). Catalysed by quinate/shikimate dehydrogenase (NAD+): HWQ56_25095.
Quinate <=> 3-Dehydroquinate. Quinate + PQQ <=> PQQH2 + 3-Dehydroquinate (R01873, EC 1.1.5.8). Catalysed by quinate dehydrogenase (quinone): HWQ56_11235, HWQ56_16210, HWQ56_18995.
Imidazole-4-acetaldehyde <=> Imidazole-4-acetate. Imidazole-4-acetaldehyde + NAD+ + H2O <=> Imidazole-4-acetate + NADH + H+ (R04065, EC 1.2.1.3). Catalysed by aldehyde dehydrogenase (NAD+): HWQ56_16920.
N-Methylhistamine <=> Methylimidazole acetaldehyde. N-Methylhistamine + H2O + Oxygen <=> Methylimidazole acetaldehyde + Ammonia + Hydrogen peroxide (R04674, EC 1.4.3.4). Catalysed by monoamine oxidase: HWQ56_13385.
(S)-Lactaldehyde <=> (S)-Lactate. (S)-Lactaldehyde + NAD+ + H2O <=> (S)-Lactate + NADH + H+ (R01446, EC 1.2.1.22). Catalysed by lactaldehyde dehydrogenase / glycolaldehyde dehydrogenase: aldA.
Nicotinamide-beta-riboside <=> Nicotinamide D-ribonucleotide. Nicotinamide D-ribonucleotide + H2O <=> Nicotinamide-beta-riboside + Orthophosphate (R02323, EC 3.1.3.5). Catalysed by 5'-nucleotidase: HWQ56_18345, HWQ56_24915; 5'/3'-nucleotidase: surE.
Nicotinamide D-ribonucleotide <=> NAD+. NAD+ + H2O <=> AMP + Nicotinamide D-ribonucleotide (R00103, EC 3.6.1.22, 3.6.1.9). Catalysed by NAD+ diphosphatase: nudC; nucleoside triphosphate diphosphatase: mazG.
Nicotinamide D-ribonucleotide <=> NAD+. ATP + Nicotinamide D-ribonucleotide <=> Diphosphate + NAD+ (R00137, EC 2.7.7.18). Catalysed by nicotinate-nucleotide adenylyltransferase: nadD.
Nicotinamide D-ribonucleotide <=> Nicotinate D-ribonucleotide. Nicotinamide D-ribonucleotide + H2O <=> Nicotinate D-ribonucleotide + Ammonia (R02322, EC 3.5.1.42). Catalysed by nicotinamide-nucleotide amidase: HWQ56_21960.
L-Rhamnofuranose <=> L-Rhamnono-1,4-lactone. L-Rhamnofuranose + NAD+ <=> L-Rhamnono-1,4-lactone + NADH + H+ (R03942, EC 1.1.1.173). Catalysed by L-rhamnose 1-dehydrogenase: HWQ56_16160.
L-Rhamnonate <=> 2-Dehydro-3-deoxy-L-rhamnonate. L-Rhamnonate <=> 2-Dehydro-3-deoxy-L-rhamnonate + H2O (R03774, EC 4.2.1.90). Catalysed by L-rhamnonate dehydratase: rhmD (HWQ56_16135).
2-Dehydro-3-deoxy-L-rhamnonate <=> 2,4-Diketo-3-deoxy-L-fuconate. 2-Dehydro-3-deoxy-L-rhamnonate + NAD+ <=> 2,4-Diketo-3-deoxy-L-fuconate + NADH + H+ (R11339, EC 1.1.1.401). Catalysed by 2-dehydro-3-deoxy-L-rhamnonate dehydrogenase (NAD+): HWQ56_14835.
2,4-Diketo-3-deoxy-L-fuconate <=> (S)-Lactate. 2,4-Diketo-3-deoxy-L-fuconate + H2O <=> (S)-Lactate + Pyruvate (R10691, EC 3.7.1.26). Catalysed by 2,4-didehydro-3-deoxy-L-rhamnonate hydrolase: HWQ56_10910.

Name of this pathway: Metabolic pathways - Pseudomonas eucalypticola
KEGG pathway pez01100
